One subsystem of Buchnera_aphidicola_str._APS_(Acyrthosiphon_pisum)_SEED_model (dengxiao01/model_contorl), a genome-scale metabolic model of Buchnera aphidicola str. APS (Acyrthosiphon pisum): 5 reactions and 3 genes.
The model file names no subsystems; reactions are grouped by the subsystem or pathway that their identifiers have in BiGG, VMH, KEGG or MetaCyc, so a group may be only a fragment of its pathway.

1. mnxr146661c3, EC 2.4.1.227
   UDP + H(+) + beta-D-GlcNAc-(1->4)-Mur2Ac(oyl-L-Ala-gamma-D-Glu-L-Lys-D-Ala-D-Ala)-di-trans,octa-cis-undecaprenyl diphosphate <=> UDP-N-acetyl-alpha-D-glucosamine + Mur2Ac(oyl-L-Ala-gamma-D-Glu-L-Lys-D-Ala-D-Ala)-di-trans,octa-cis-undecaprenyl diphosphate  (cytoplasm)
   Genes: peg.214

2. mnxr151860c3, EC 2.4.1.227
   UDP + H(+) + di-trans-octa-cis-undecaprenyl diphospho-[N-acetyl-alpha-D-glucosaminyl-(1->4)]-N-acetyl-alpha-D-muramoyl-L-alanyl-D-glutamyl-meso-2,6-diaminopimeloyl-D-alanyl-D-alanine <=> UDP-N-acetyl-alpha-D-glucosamine + di-trans-octa-cis-undecaprenyl diphospho-N-acetyl-alpha-D-muramoyl-L-alanyl-D-glutamyl-meso-2,6-diaminopimeloyl-D-alanyl-D-alanine  (cytoplasm)
   Genes: peg.214

3. mnxr145902c3, EC 2.7.8.13
   UMP + di-trans-octa-cis-undecaprenyl diphospho-N-acetyl-alpha-D-muramoyl-L-alanyl-D-glutamyl-meso-2,6-diaminopimeloyl-D-alanyl-D-alanine <=> UDP-N-acetylmuramoyl-L-alanyl-D-glutamyl-6-carboxy-L-lysyl-D-alanyl- D-alanine + all-trans-undecaprenyl phosphate  (cytoplasm)
   Genes: peg.217

4. mnxr151527c3, EC 2.7.8.13
   UMP + Mur2Ac(oyl-L-Ala-gamma-D-Glu-L-Lys-D-Ala-D-Ala)-di-trans,octa-cis-undecaprenyl diphosphate <=> UDP-N-acetyl-alpha-D-muramoyl-L-alanyl-gamma-D-glutamyl-L-lysyl-D-alanyl-D-alanine + all-trans-undecaprenyl phosphate  (cytoplasm)
   Genes: peg.217

5. mnxr195399c3, EC 3.6.1.27
   di-trans,octa-cis-undecaprenyl diphosphate + H2O => H(+) + all-trans-undecaprenyl phosphate + phosphate  (cytoplasm)
   Genes: peg.67

Genes: peg.217, peg.214, peg.67

Subsystem: Peptidoglycan biosynthesis